One subsystem of AGORA2 Escherichia coli PA7, a genome-scale metabolic model of Escherichia coli PA7, version 2.01: 1129 reactions (part 5 of 6).

- D-Mannitol [periplasm] + Phosphoenolpyruvate [cytosol] → D-Mannitol 1-phosphate [cytosol] + Pyruvate [cytosol]. mannitol transport via PEP:Pyr PTS, periplasmatic, no gene assigned.
- 3-(n-Morpholino)Propanesulfonic Acid [extracellular space] ⇌ 3-(n-Morpholino)Propanesulfonic Acid [periplasm]. 3-(n-Morpholino)Propanesulfonic Acid diffusion extracellular to periplasm, no gene assigned.
- ATP [cytosol] + H2O [cytosol] + 3-(n-Morpholino)Propanesulfonic Acid [periplasm] → ADP [cytosol] + H+ [cytosol] + 3-(n-Morpholino)Propanesulfonic Acid [cytosol] + phosphate [cytosol]. MOPS transport via ABC system, periplasmatic, no gene assigned.
- Menaquinone 7 [cytosol] → Menaquinone 7 [periplasm]. Menaquinone 7 secretion, periplasmatic, no gene assigned.
- Menaquinone 7 [extracellular space] ⇌ Menaquinone 7 [periplasm]. Menaquinone 7 diffusion extracellular to periplasm, no gene assigned.
- Morphine 3-Glucuronide [extracellular space] ⇌ Morphine 3-Glucuronide [periplasm]. Morphine 3-Glucuronide diffusion extracellular to periplasm, no gene assigned.
- H+ [periplasm] + Morphine 3-Glucuronide [periplasm] → H+ [cytosol] + Morphine 3-Glucuronide [cytosol]. Glucuronate transport in via proton symport Morphine 3-Glucuronide, periplasmatic, no gene assigned.
- Morphine 6-Glucuronide [extracellular space] ⇌ Morphine 6-Glucuronide [periplasm]. Morphine 6-Glucuronide diffusion extracellular to periplasm, no gene assigned.
- H+ [periplasm] + Morphine 6-Glucuronide [periplasm] → H+ [cytosol] + Morphine 6-Glucuronide [cytosol]. Glucuronate transport in via proton symport Morphine 6-Glucuronide, periplasmatic, no gene assigned.
- Morphine [cytosol] → Morphine [periplasm]. beta-glucuronidase reaction product export Morphine, periplasmatic, no gene assigned.
- Morphine [extracellular space] ⇌ Morphine [periplasm]. Morphine diffusion extracellular to periplasm, no gene assigned.
- methanesulfonate [extracellular space] ⇌ methanesulfonate [periplasm]. methanesulfonate diffusion extracellular to periplasm, no gene assigned.
- ATP [cytosol] + H2O [cytosol] + methanesulfonate [periplasm] → ADP [cytosol] + H+ [cytosol] + methanesulfonate [cytosol] + phosphate [cytosol]. methanesulfonate transport via ABC system (periplasm), periplasmatic, no gene assigned.
- 5-Methyltetrahydrofolate [cytosol] → 5-Methyltetrahydrofolate [periplasm]. Transport of Thf, Extracellular , periplasmatic, no gene assigned.
- Metronidazole Beta-D-Glucuronide [extracellular space] ⇌ Metronidazole Beta-D-Glucuronide [periplasm]. Metronidazole Beta-D-Glucuronide diffusion extracellular to periplasm, no gene assigned.
- H+ [periplasm] + Metronidazole Beta-D-Glucuronide [periplasm] → H+ [cytosol] + Metronidazole Beta-D-Glucuronide [cytosol]. Glucuronate transport in via proton symport Metronidazole Beta-D-Glucuronide, periplasmatic, no gene assigned.
- Metronidazole [cytosol] → Metronidazole [periplasm]. beta-glucuronidase reaction product export Metronidazole, periplasmatic, no gene assigned.
- Metronidazole [extracellular space] ⇌ Metronidazole [periplasm]. Metronidazole diffusion extracellular to periplasm, no gene assigned.
- Sodium [extracellular space] ⇌ Sodium [periplasm]. Sodium diffusion extracellular to periplasm, no gene assigned.
- H+ [cytosol] + Nicotinate [cytosol] ⇌ H+ [periplasm] + Nicotinate [periplasm]. Nicotinic acid transport by proton symport reversible, periplasmatic, no gene assigned.
- Nicotinate [extracellular space] ⇌ Nicotinate [periplasm]. Nicotinate diffusion extracellular to periplasm, no gene assigned.
- H+ [periplasm] + Sodium [cytosol] ⇌ H+ [cytosol] + Sodium [periplasm]. Sodium Proton Antiporter (H:Na Is 1:1), periplasmatic, no gene assigned.
- H+ [cytosol] + Nicotinamide [cytosol] ⇌ H+ [periplasm] + Nicotinamide [periplasm]. Nicotinamide transport by proton symport reversible, periplasmatic, no gene assigned.
- Nicotinamide [extracellular space] ⇌ Nicotinamide [periplasm]. Nicotinamide diffusion extracellular to periplasm, no gene assigned.
- Nitrosochloramphenicol [extracellular space] ⇌ Nitrosochloramphenicol [periplasm]. Nitrosochloramphenicol diffusion extracellular to periplasm, no gene assigned.
- Ammonium [periplasm] ⇌ Ammonium [cytosol]. Transport of Ammonium ion, periplasmatic, no gene assigned.
- Ammonium [extracellular space] ⇌ Ammonium [periplasm]. Ammonium diffusion extracellular to periplasm, no gene assigned.
- NMN [extracellular space] ⇌ NMN [periplasm]. NMN diffusion extracellular to periplasm, no gene assigned.
- NMN [periplasm] → NMN [cytosol]. NMN permease, periplasmatic, no gene assigned.
- Nitrite [extracellular space] ⇌ Nitrite [periplasm]. Nitrite diffusion extracellular to periplasm, no gene assigned.
- H+ [periplasm] + Nitrite [periplasm] → H+ [cytosol] + Nitrite [cytosol]. nitrite transport in via proton symport, irreversible, periplasmatic, no gene assigned.
- Nitrite [cytosol] + Nitrate [periplasm] → Nitrite [periplasm] + Nitrate [cytosol]. nitrate transport in via nitrite antiport, periplasmatic, no gene assigned.
- Nitrate [extracellular space] ⇌ Nitrate [periplasm]. Nitrate diffusion extracellular to periplasm, no gene assigned.
- ATP [cytosol] + H2O [cytosol] + Nitrate [periplasm] → ADP [cytosol] + H+ [cytosol] + Nitrate [cytosol] + phosphate [cytosol]. nitrate transport via ABC system, periplasmatic (EC 3.6.3.26), no gene assigned.
- Nisoldipine (M5) Glucuronide [extracellular space] ⇌ Nisoldipine (M5) Glucuronide [periplasm]. Nisoldipine (M5) Glucuronide diffusion extracellular to periplasm, no gene assigned.
- H+ [periplasm] + Nisoldipine (M5) Glucuronide [periplasm] → H+ [cytosol] + Nisoldipine (M5) Glucuronide [cytosol]. Glucuronate transport in via proton symport Nisoldipine (M5) Glucuronide, periplasmatic, no gene assigned.
- Nisoldipine (M5) [cytosol] → Nisoldipine (M5) [periplasm]. beta-glucuronidase reaction product export Nisoldipine (M5), periplasmatic, no gene assigned.
- Nisoldipine (M5) [extracellular space] ⇌ Nisoldipine (M5) [periplasm]. Nisoldipine (M5) diffusion extracellular to periplasm, no gene assigned.
- Norverapamil Glucuronide [extracellular space] ⇌ Norverapamil Glucuronide [periplasm]. Norverapamil Glucuronide diffusion extracellular to periplasm, no gene assigned.
- H+ [periplasm] + Norverapamil Glucuronide [periplasm] → H+ [cytosol] + Norverapamil Glucuronide [cytosol]. Glucuronate transport in via proton symport Norverapamil Glucuronide, periplasmatic, no gene assigned.
- Norverapamil [extracellular space] ⇌ Norverapamil [periplasm]. Norverapamil diffusion extracellular to periplasm, no gene assigned.
- Nitrazepam, Benzalin, Neozepam [extracellular space] ⇌ Nitrazepam, Benzalin, Neozepam [periplasm]. Nitrazepam, Benzalin, Neozepam diffusion extracellular to periplasm, no gene assigned.
- N-Hydroxylated Phenacetin Glucuronide [extracellular space] ⇌ N-Hydroxylated Phenacetin Glucuronide [periplasm]. N-Hydroxylated Phenacetin Glucuronide diffusion extracellular to periplasm, no gene assigned.
- N-Hydroxylated Phenacetin Glucuronide [periplasm] + H+ [periplasm] → N-Hydroxylated Phenacetin Glucuronide [cytosol] + H+ [cytosol]. Glucuronate transport in via proton symport N-Hydroxylated Phenacetin Glucuronide, periplasmatic, no gene assigned.
- N-Hydroxylated Phenacetin [cytosol] → N-Hydroxylated Phenacetin [periplasm]. beta-glucuronidase reaction product export N-Hydroxylated Phenacetin, periplasmatic, no gene assigned.
- N-Hydroxylated Phenacetin [extracellular space] ⇌ N-Hydroxylated Phenacetin [periplasm]. N-Hydroxylated Phenacetin diffusion extracellular to periplasm, no gene assigned.
- O2 [periplasm] → O2 [cytosol]. O2 transport in via diffusion, periplasmatic, no gene assigned.
- O2 [extracellular space] ⇌ O2 [periplasm]. O2 diffusion extracellular to periplasm, no gene assigned.
- octadecanoate (n-C18:0) [extracellular space] ⇌ octadecanoate (n-C18:0) [periplasm]. octadecanoate (n-C18:0) diffusion extracellular to periplasm, no gene assigned.
- H+ [periplasm] + octadecanoate (n-C18:0) [periplasm] → H+ [cytosol] + octadecanoate (n-C18:0) [cytosol]. Octadecanoate transport via proton symport, periplasmatic, no gene assigned.
- O-Desmethylepigalantamine Glucuronide [extracellular space] ⇌ O-Desmethylepigalantamine Glucuronide [periplasm]. O-Desmethylepigalantamine Glucuronide diffusion extracellular to periplasm, no gene assigned.
- H+ [periplasm] + O-Desmethylepigalantamine Glucuronide [periplasm] → H+ [cytosol] + O-Desmethylepigalantamine Glucuronide [cytosol]. Glucuronate transport in via proton symport O-Desmethylepigalantamine Glucuronide, periplasmatic, no gene assigned.
- O-Desmethylepigalantamine [cytosol] → O-Desmethylepigalantamine [periplasm]. beta-glucuronidase reaction product export O-Desmethylepigalantamine, periplasmatic, no gene assigned.
- O-Desmethylepigalantamine [extracellular space] ⇌ O-Desmethylepigalantamine [periplasm]. O-Desmethylepigalantamine diffusion extracellular to periplasm, no gene assigned.
- O-Desmethylgalantamine Glucuronide [extracellular space] ⇌ O-Desmethylgalantamine Glucuronide [periplasm]. O-Desmethylgalantamine Glucuronide diffusion extracellular to periplasm, no gene assigned.
- H+ [periplasm] + O-Desmethylgalantamine Glucuronide [periplasm] → H+ [cytosol] + O-Desmethylgalantamine Glucuronide [cytosol]. Glucuronate transport in via proton symport O-Desmethylgalantamine Glucuronide, periplasmatic, no gene assigned.
- O-Desmethylgalantamine [cytosol] → O-Desmethylgalantamine [periplasm]. beta-glucuronidase reaction product export O-Desmethylgalantamine, periplasmatic, no gene assigned.
- O-Desmethylgalantamine [extracellular space] ⇌ O-Desmethylgalantamine [periplasm]. O-Desmethylgalantamine diffusion extracellular to periplasm, no gene assigned.
- Etravarine Monohydroxylated Glucuronide (M7) [extracellular space] ⇌ Etravarine Monohydroxylated Glucuronide (M7) [periplasm]. Etravarine Monohydroxylated Glucuronide (M7) diffusion extracellular to periplasm, no gene assigned.
- H+ [periplasm] + Etravarine Monohydroxylated Glucuronide (M7) [periplasm] → H+ [cytosol] + Etravarine Monohydroxylated Glucuronide (M7) [cytosol]. Glucuronate transport in via proton symport Etravarine Monohydroxylated Glucuronide (M7), periplasmatic, no gene assigned.
- Etravarine Monohydroxylated (M1, M2, M3) [cytosol] → Etravarine Monohydroxylated (M1, M2, M3) [periplasm]. beta-glucuronidase reaction product export Etravarine Monohydroxylated (M1  M2  M3), periplasmatic, no gene assigned.
- Etravarine Monohydroxylated (M1, M2, M3) [extracellular space] ⇌ Etravarine Monohydroxylated (M1, M2, M3) [periplasm]. Etravarine Monohydroxylated (M1, M2, M3) diffusion extracellular to periplasm, no gene assigned.
- Phenobarbital O-Glucuronide [extracellular space] ⇌ Phenobarbital O-Glucuronide [periplasm]. Phenobarbital O-Glucuronide diffusion extracellular to periplasm, no gene assigned.
- H+ [periplasm] + Phenobarbital O-Glucuronide [periplasm] → H+ [cytosol] + Phenobarbital O-Glucuronide [cytosol]. Glucuronate transport in via proton symport Phenobarbital O-Glucuronide, periplasmatic, no gene assigned.
- P-Hydroxyphenobarbital [cytosol] → P-Hydroxyphenobarbital [periplasm]. beta-glucuronidase reaction product export P-Hydroxyphenobarbital, periplasmatic, no gene assigned.
- P-Hydroxyphenobarbital [extracellular space] ⇌ P-Hydroxyphenobarbital [periplasm]. P-Hydroxyphenobarbital diffusion extracellular to periplasm, no gene assigned.
- phenylacetate [extracellular space] ⇌ phenylacetate [periplasm]. phenylacetate diffusion extracellular to periplasm, no gene assigned.
- H+ [periplasm] + phenylacetate [periplasm] ⇌ H+ [cytosol] + phenylacetate [cytosol]. phenylacetate transport in via proton symporter, periplasmatic, no gene assigned.
- Lead [extracellular space] ⇌ Lead [periplasm]. Lead diffusion extracellular to periplasm, no gene assigned.
- ATP [cytosol] + H2O [cytosol] + Lead [cytosol] → ADP [cytosol] + H+ [cytosol] + Lead [periplasm] + phosphate [cytosol]. Lead (Pb+2) ABC transporter, periplasmatic, no gene assigned.
- p-Cresol [extracellular space] ⇌ p-Cresol [periplasm]. p-Cresol diffusion extracellular to periplasm, no gene assigned.
- H+ [periplasm] + p-Cresol [periplasm] ⇌ H+ [cytosol] + p-Cresol [cytosol]. p-cresol transport via proton symport, periplasmatic, no gene assigned.
- Protoheme [extracellular space] ⇌ Protoheme [periplasm]. Protoheme diffusion extracellular to periplasm, no gene assigned.
- ATP [cytosol] + H2O [cytosol] + Protoheme [periplasm] → ADP [cytosol] + H+ [cytosol] + Protoheme [cytosol] + phosphate [cytosol]. Heme transport via ABC system, periplasmatic, no gene assigned.
- L-phenylalanine [extracellular space] ⇌ L-phenylalanine [periplasm]. L-phenylalanine diffusion extracellular to periplasm, no gene assigned.
- H+ [periplasm] + L-phenylalanine [periplasm] → H+ [cytosol] + L-phenylalanine [cytosol]. L-phenylalanine transport via proton symport, periplasmatic, no gene assigned.
- L-phenylalanine [periplasm] ⇌ L-phenylalanine [cytosol]. Transport of L-Phenylalanine  via Diffusion, periplasmatic, no gene assigned.
- 3-(3-Hydroxyphenyl)Propionate Glucuronide [extracellular space] ⇌ 3-(3-Hydroxyphenyl)Propionate Glucuronide [periplasm]. 3-(3-Hydroxyphenyl)Propionate Glucuronide diffusion extracellular to periplasm, no gene assigned.
- H+ [periplasm] + 3-(3-Hydroxyphenyl)Propionate Glucuronide [periplasm] → H+ [cytosol] + 3-(3-Hydroxyphenyl)Propionate Glucuronide [cytosol]. Glucuronate transport in via proton symport 3-(3-Hydroxyphenyl)Propionate Glucuronide, periplasmatic, no gene assigned.
- p-hydroxyphenylpropionic acid [cytosol] → p-hydroxyphenylpropionic acid [periplasm]. beta-glucuronidase reaction product export 3-(3-hydroxyphenyl)propionate, periplasmatic, no gene assigned.
- p-hydroxyphenylpropionic acid [extracellular space] ⇌ p-hydroxyphenylpropionic acid [periplasm]. p-hydroxyphenylpropionic acid diffusion extracellular to periplasm, no gene assigned.
- Phenacetin Glucuronide [extracellular space] ⇌ Phenacetin Glucuronide [periplasm]. Phenacetin Glucuronide diffusion extracellular to periplasm, no gene assigned.
- H+ [periplasm] + Phenacetin Glucuronide [periplasm] → H+ [cytosol] + Phenacetin Glucuronide [cytosol]. Glucuronate transport in via proton symport Phenacetin Glucuronide, periplasmatic, no gene assigned.
- Pimelate [extracellular space] ⇌ Pimelate [periplasm]. Pimelate diffusion extracellular to periplasm, no gene assigned.
- Pimelate [periplasm] ⇌ Pimelate [cytosol]. pimelate transport via diffusion, reversible, periplasmatic, no gene assigned.
- ATP [cytosol] + H2O [cytosol] + phosphate [periplasm] → ADP [cytosol] + H+ [cytosol] + 2 phosphate [cytosol]. phosphate transport via ABC system, periplasmatic, no gene assigned.
- H+ [periplasm] + phosphate [periplasm] → H+ [cytosol] + phosphate [cytosol]. PIt6b irreversible, periplasmatic, no gene assigned.
- 3 Sodium [periplasm] + phosphate [periplasm] → 3 Sodium [cytosol] + phosphate [cytosol]. PIt7ir, periplasmatic, no gene assigned.
- phosphate [extracellular space] ⇌ phosphate [periplasm]. hydrogenphosphate diffusion extracellular to periplasm, no gene assigned.
- (R)-Pantothenate [extracellular space] ⇌ (R)-Pantothenate [periplasm]. (R)-Pantothenate diffusion extracellular to periplasm, no gene assigned.
- Sodium [periplasm] + (R)-Pantothenate [periplasm] → Sodium [cytosol] + (R)-Pantothenate [cytosol]. Pantothenate sodium symporter, periplasmatic, no gene assigned.
- H+ [cytosol] + Propionate [cytosol] ⇌ H+ [periplasm] + Propionate [periplasm]. Propionate transport via proton symport reversible, periplasmatic, no gene assigned.
- Propionate [extracellular space] ⇌ Propionate [periplasm]. propionate diffusion extracellular to periplasm, no gene assigned.
- H+ [cytosol] + Diphosphate [cytosol] → H+ [periplasm] + Diphosphate [periplasm]. Diphosphate export via proton symport, periplasmatic, no gene assigned.
- Diphosphate [extracellular space] ⇌ Diphosphate [periplasm]. Diphosphate diffusion extracellular to periplasm, no gene assigned.
- Phenylpropanoate [extracellular space] ⇌ Phenylpropanoate [periplasm]. Phenylpropanoate diffusion extracellular to periplasm, no gene assigned.
- H+ [periplasm] + Phenylpropanoate [periplasm] ⇌ H+ [cytosol] + Phenylpropanoate [cytosol]. 3-phenylpropionate transport via proton symport, reversible, periplasmatic, no gene assigned.
- Probenecid Acyl Beta-D-Glucuronide [extracellular space] ⇌ Probenecid Acyl Beta-D-Glucuronide [periplasm]. Probenecid Acyl Beta-D-Glucuronide diffusion extracellular to periplasm, no gene assigned.
- H+ [periplasm] + Probenecid Acyl Beta-D-Glucuronide [periplasm] → H+ [cytosol] + Probenecid Acyl Beta-D-Glucuronide [cytosol]. Glucuronate transport in via proton symport Probenecid Acyl Beta-D-Glucuronide, periplasmatic, no gene assigned.
- Probenecid [cytosol] → Probenecid [periplasm]. beta-glucuronidase reaction product export Probenecid, periplasmatic, no gene assigned.
- Probenecid [extracellular space] ⇌ Probenecid [periplasm]. Probenecid diffusion extracellular to periplasm, no gene assigned.
- Prontosil Glucuronide [extracellular space] ⇌ Prontosil Glucuronide [periplasm]. Prontosil Glucuronide diffusion extracellular to periplasm, no gene assigned.
- H+ [periplasm] + Prontosil Glucuronide [periplasm] → H+ [cytosol] + Prontosil Glucuronide [cytosol]. Glucuronate transport in via proton symport Prontosil Glucuronide, periplasmatic, no gene assigned.
- Prontosil [cytosol] → Prontosil [periplasm]. beta-glucuronidase reaction product export Prontosil, periplasmatic, no gene assigned.
- Prontosil [extracellular space] ⇌ Prontosil [periplasm]. Prontosil diffusion extracellular to periplasm, no gene assigned.
- Propranolol Glucuronide [extracellular space] ⇌ Propranolol Glucuronide [periplasm]. Propranolol Glucuronide diffusion extracellular to periplasm, no gene assigned.
- H+ [periplasm] + Propranolol Glucuronide [periplasm] → H+ [cytosol] + Propranolol Glucuronide [cytosol]. Glucuronate transport in via proton symport Propranolol Glucuronide, periplasmatic, no gene assigned.
- Propranolol [cytosol] → Propranolol [periplasm]. beta-glucuronidase reaction product export Propranolol, periplasmatic, no gene assigned.
- Propranolol [extracellular space] ⇌ Propranolol [periplasm]. Propranolol diffusion extracellular to periplasm, no gene assigned.
- L-proline [extracellular space] ⇌ L-proline [periplasm]. L-proline diffusion extracellular to periplasm, no gene assigned.
- L-proline [periplasm] ⇌ L-proline [cytosol]. Transport of Proline via Pat4, periplasmatic, no gene assigned.
- ATP [cytosol] + H2O [cytosol] + L-proline [periplasm] → ADP [cytosol] + H+ [cytosol] + phosphate [cytosol] + L-proline [cytosol]. L-proline transport via ABC system, periplasmatic, no gene assigned.
- H+ [periplasm] + L-proline [periplasm] → H+ [cytosol] + L-proline [cytosol]. L proline transport in via proton symport, periplasmatic, no gene assigned.
- Sodium [periplasm] + L-proline [periplasm] → Sodium [cytosol] + L-proline [cytosol]. Na+/Proline-L Symporter, periplasmatic, no gene assigned.
- Paroxetine Mii Glucuronide [extracellular space] ⇌ Paroxetine Mii Glucuronide [periplasm]. Paroxetine Mii Glucuronide diffusion extracellular to periplasm, no gene assigned.
- H+ [periplasm] + Paroxetine Mii Glucuronide [periplasm] → H+ [cytosol] + Paroxetine Mii Glucuronide [cytosol]. Glucuronate transport in via proton symport Paroxetine Mii Glucuronide, periplasmatic, no gene assigned.
- Paroxetine Mii [cytosol] → Paroxetine Mii [periplasm]. beta-glucuronidase reaction product export Paroxetine Mii, periplasmatic, no gene assigned.
- Paroxetine Mii [extracellular space] ⇌ Paroxetine Mii [periplasm]. Paroxetine Mii diffusion extracellular to periplasm, no gene assigned.
- Paroxetine Mi Glucuronide [extracellular space] ⇌ Paroxetine Mi Glucuronide [periplasm]. Paroxetine Mi Glucuronide diffusion extracellular to periplasm, no gene assigned.
- H+ [periplasm] + Paroxetine Mi Glucuronide [periplasm] → H+ [cytosol] + Paroxetine Mi Glucuronide [cytosol]. Glucuronate transport in via proton symport Paroxetine Mi Glucuronide, periplasmatic, no gene assigned.
- Paroxetine Mi [cytosol] → Paroxetine Mi [periplasm]. beta-glucuronidase reaction product export Paroxetine Mi, periplasmatic, no gene assigned.
- Paroxetine Mi [extracellular space] ⇌ Paroxetine Mi [periplasm]. Paroxetine Mi diffusion extracellular to periplasm, no gene assigned.
- pitavastatin-glucuronide [extracellular space] ⇌ pitavastatin-glucuronide [periplasm]. pitavastatin-glucuronide diffusion extracellular to periplasm, no gene assigned.
- H+ [periplasm] + pitavastatin-glucuronide [periplasm] → H+ [cytosol] + pitavastatin-glucuronide [cytosol]. Glucuronate transport in via proton symport pitavastatin-glucuronide, periplasmatic, no gene assigned.
- pitavastatin [cytosol] → pitavastatin [periplasm]. beta-glucuronidase reaction product export pitavastatin, periplasmatic, no gene assigned.
- pitavastatin [extracellular space] ⇌ pitavastatin [periplasm]. pitavastatin diffusion extracellular to periplasm, no gene assigned.
- pravastatin glucuronide [extracellular space] ⇌ pravastatin glucuronide [periplasm]. pravastatin glucuronide diffusion extracellular to periplasm, no gene assigned.
- H+ [periplasm] + pravastatin glucuronide [periplasm] → H+ [cytosol] + pravastatin glucuronide [cytosol]. Glucuronate transport in via proton symport pravastatin glucuronide, periplasmatic, no gene assigned.
- pravastatin [cytosol] → pravastatin [periplasm]. beta-glucuronidase reaction product export pravastatin, periplasmatic, no gene assigned.
- pravastatin [extracellular space] ⇌ pravastatin [periplasm]. pravastatin diffusion extracellular to periplasm, no gene assigned.
- Pyridoxamine [extracellular space] ⇌ Pyridoxamine [periplasm]. Pyridoxamine diffusion extracellular to periplasm, no gene assigned.
- ATP [cytosol] + H2O [cytosol] + Pyridoxamine [periplasm] → ADP [cytosol] + H+ [cytosol] + phosphate [cytosol] + Pyridoxamine [cytosol]. Pyridoxamine transport via ECF transporter, periplasmatic, no gene assigned.
- Pyridoxine [extracellular space] ⇌ Pyridoxine [periplasm]. Pyridoxine diffusion extracellular to periplasm, no gene assigned.
- ATP [cytosol] + H2O [cytosol] + Pyridoxine [periplasm] → ADP [cytosol] + H+ [cytosol] + phosphate [cytosol] + Pyridoxine [cytosol]. Pyridoxine transport via ECF transporter, periplasmatic, no gene assigned.
- Pyridoxal [extracellular space] ⇌ Pyridoxal [periplasm]. Pyridoxal diffusion extracellular to periplasm, no gene assigned.
- ATP [cytosol] + H2O [cytosol] + Pyridoxal [periplasm] → ADP [cytosol] + H+ [cytosol] + phosphate [cytosol] + Pyridoxal [cytosol]. Pyridoxal transport via ECF transporter, periplasmatic, no gene assigned.
- Ubiquinone-8 [extracellular space] ⇌ Ubiquinone-8 [periplasm]. Ubiquinone-8 diffusion extracellular to periplasm, no gene assigned.
- Lactam N-Glucuronide Of R406 [extracellular space] ⇌ Lactam N-Glucuronide Of R406 [periplasm]. Lactam N-Glucuronide Of R406 diffusion extracellular to periplasm, no gene assigned.
- H+ [periplasm] + Lactam N-Glucuronide Of R406 [periplasm] → H+ [cytosol] + Lactam N-Glucuronide Of R406 [cytosol]. Glucuronate transport in via proton symport Lactam N-Glucuronide Of R406, periplasmatic, no gene assigned.
- R406 [cytosol] → R406 [periplasm]. beta-glucuronidase reaction product export R406, periplasmatic, no gene assigned.
- R406 [extracellular space] ⇌ R406 [periplasm]. R406 diffusion extracellular to periplasm, no gene assigned.
- Glucuronide R529 [extracellular space] ⇌ Glucuronide R529 [periplasm]. Glucuronide R529 diffusion extracellular to periplasm, no gene assigned.
- H+ [periplasm] + Glucuronide R529 [periplasm] → H+ [cytosol] + Glucuronide R529 [cytosol]. Glucuronate transport in via proton symport Glucuronide R529, periplasmatic, no gene assigned.
- R529 [cytosol] → R529 [periplasm]. beta-glucuronidase reaction product export R529, periplasmatic, no gene assigned.
- R529 [extracellular space] ⇌ R529 [periplasm]. R529 diffusion extracellular to periplasm, no gene assigned.
- R788 (Fostamatinib) [extracellular space] ⇌ R788 (Fostamatinib) [periplasm]. R788 (Fostamatinib) diffusion extracellular to periplasm, no gene assigned.
- regorafenib-N-ß-glucuronide [extracellular space] ⇌ regorafenib-N-ß-glucuronide [periplasm]. regorafenib-N-?î?Ö-glucuronide diffusion extracellular to periplasm, no gene assigned.
- H+ [periplasm] + regorafenib-N-ß-glucuronide [periplasm] → H+ [cytosol] + regorafenib-N-ß-glucuronide [cytosol]. Glucuronate transport in via proton symport regorafenib-glucuronide, periplasmatic, no gene assigned.
- Regorafenib [cytosol] → Regorafenib [periplasm]. beta-glucuronidase reaction product export regorafenib, periplasmatic, no gene assigned.
- Regorafenib [extracellular space] ⇌ Regorafenib [periplasm]. Regorafenib diffusion extracellular to periplasm, no gene assigned.
- Repaglinide Acyl-Beta-D-Glucuronide [extracellular space] ⇌ Repaglinide Acyl-Beta-D-Glucuronide [periplasm]. Repaglinide Acyl-Beta-D-Glucuronide diffusion extracellular to periplasm, no gene assigned.
- H+ [periplasm] + Repaglinide Acyl-Beta-D-Glucuronide [periplasm] → H+ [cytosol] + Repaglinide Acyl-Beta-D-Glucuronide [cytosol]. Glucuronate transport in via proton symport Repaglinide Acyl-Beta-D-Glucuronide, periplasmatic, no gene assigned.
- Repaglinide [cytosol] → Repaglinide [periplasm]. beta-glucuronidase reaction product export Repaglinide, periplasmatic, no gene assigned.
- Repaglinide [extracellular space] ⇌ Repaglinide [periplasm]. Repaglinide diffusion extracellular to periplasm, no gene assigned.
- Riboflavin [extracellular space] ⇌ Riboflavin [periplasm]. Riboflavin diffusion extracellular to periplasm, no gene assigned.
- H+ [periplasm] + Riboflavin [periplasm] ⇌ H+ [cytosol] + Riboflavin [cytosol]. riboflavin transport in via proton symport reversible, periplasmatic, no gene assigned.
- D-ribose [extracellular space] ⇌ D-ribose [periplasm]. D-ribose diffusion extracellular to periplasm, no gene assigned.
- ATP [cytosol] + H2O [cytosol] + D-ribose [periplasm] → ADP [cytosol] + H+ [cytosol] + phosphate [cytosol] + D-ribose [cytosol]. D-ribose transport via ABC system, periplasmatic (EC 3.6.3.17), no gene assigned.
- ATP [cytosol] + H2O [cytosol] + D-ribose [cytosol] → ADP [cytosol] + H+ [cytosol] + phosphate [cytosol] + D-ribose [periplasm]. D-ribose transport out via ABC system, periplasmatic, no gene assigned.
- SKF 104557 Carbamyl Glucuronide [extracellular space] ⇌ SKF 104557 Carbamyl Glucuronide [periplasm]. SKF 104557 Carbamyl Glucuronide diffusion extracellular to periplasm, no gene assigned.
- H+ [periplasm] + SKF 104557 Carbamyl Glucuronide [periplasm] → H+ [cytosol] + SKF 104557 Carbamyl Glucuronide [cytosol]. Glucuronate transport in via proton symport SKF 104557 Carbamyl Glucuronide, periplasmatic, no gene assigned.
- SKF 104557 (N-Despropyl Ropinirole) [cytosol] → SKF 104557 (N-Despropyl Ropinirole) [periplasm]. beta-glucuronidase reaction product export SKF 104557  (N-Despropyl Ropinirole), periplasmatic, no gene assigned.
- SKF 104557 (N-Despropyl Ropinirole) [extracellular space] ⇌ SKF 104557 (N-Despropyl Ropinirole) [periplasm]. SKF 104557  (N-Despropyl Ropinirole) diffusion extracellular to periplasm, no gene assigned.
- SKF 96990 Glucuronide [extracellular space] ⇌ SKF 96990 Glucuronide [periplasm]. SKF 96990 Glucuronide diffusion extracellular to periplasm, no gene assigned.
- H+ [periplasm] + SKF 96990 Glucuronide [periplasm] → H+ [cytosol] + SKF 96990 Glucuronide [cytosol]. Glucuronate transport in via proton symport SKF 96990 Glucuronide, periplasmatic, no gene assigned.
- SKF 96990 [cytosol] → SKF 96990 [periplasm]. beta-glucuronidase reaction product export SKF 96990, periplasmatic, no gene assigned.
- SKF 96990 [extracellular space] ⇌ SKF 96990 [periplasm]. SKF 96990 diffusion extracellular to periplasm, no gene assigned.
- SKF 89124 Glucuronide [extracellular space] ⇌ SKF 89124 Glucuronide [periplasm]. SKF 89124 Glucuronide diffusion extracellular to periplasm, no gene assigned.
- H+ [periplasm] + SKF 89124 Glucuronide [periplasm] → H+ [cytosol] + SKF 89124 Glucuronide [cytosol]. Glucuronate transport in via proton symport SKF 89124 Glucuronide, periplasmatic, no gene assigned.
- Hydroxy Ropinirole [cytosol] → Hydroxy Ropinirole [periplasm]. beta-glucuronidase reaction product export Hydroxy Ropinirole, periplasmatic, no gene assigned.
- Hydroxy Ropinirole [extracellular space] ⇌ Hydroxy Ropinirole [periplasm]. Hydroxy Ropinirole diffusion extracellular to periplasm, no gene assigned.
- rosuvastatin-glucuronide [extracellular space] ⇌ rosuvastatin-glucuronide [periplasm]. rosuvastatin-glucuronide diffusion extracellular to periplasm, no gene assigned.
- H+ [periplasm] + rosuvastatin-glucuronide [periplasm] → H+ [cytosol] + rosuvastatin-glucuronide [cytosol]. Glucuronate transport in via proton symport rosuvastatin-glucuronide, periplasmatic, no gene assigned.
- rosuvastatin [cytosol] → rosuvastatin [periplasm]. beta-glucuronidase reaction product export rosuvastatin, periplasmatic, no gene assigned.
- rosuvastatin [extracellular space] ⇌ rosuvastatin [periplasm]. rosuvastatin diffusion extracellular to periplasm, no gene assigned.
- R-6-Hydroxywarfarin Glucuronate [extracellular space] ⇌ R-6-Hydroxywarfarin Glucuronate [periplasm]. R-6-Hydroxywarfarin Glucuronate diffusion extracellular to periplasm, no gene assigned.
- R-6-Hydroxywarfarin Glucuronate [periplasm] + H+ [periplasm] → R-6-Hydroxywarfarin Glucuronate [cytosol] + H+ [cytosol]. Glucuronate transport in via proton symport R-6-Hydroxywarfarin Glucuronate, periplasmatic, no gene assigned.
- R-6-Hydroxywarfarin [cytosol] → R-6-Hydroxywarfarin [periplasm]. beta-glucuronidase reaction product export R-6-Hydroxywarfarin, periplasmatic, no gene assigned.
- R-6-Hydroxywarfarin [extracellular space] ⇌ R-6-Hydroxywarfarin [periplasm]. R-6-Hydroxywarfarin diffusion extracellular to periplasm, no gene assigned.
- R-7-Hydroxy Warfarin Glucuronate [extracellular space] ⇌ R-7-Hydroxy Warfarin Glucuronate [periplasm]. R-7-Hydroxy Warfarin Glucuronate diffusion extracellular to periplasm, no gene assigned.
- R-7-Hydroxy Warfarin Glucuronate [periplasm] + H+ [periplasm] → R-7-Hydroxy Warfarin Glucuronate [cytosol] + H+ [cytosol]. Glucuronate transport in via proton symport R-7-Hydroxy Warfarin Glucuronate, periplasmatic, no gene assigned.
- R-7-Hydroxywarfarin [cytosol] → R-7-Hydroxywarfarin [periplasm]. beta-glucuronidase reaction product export R-7-Hydroxywarfarin, periplasmatic, no gene assigned.
- R-7-Hydroxywarfarin [extracellular space] ⇌ R-7-Hydroxywarfarin [periplasm]. R-7-Hydroxywarfarin diffusion extracellular to periplasm, no gene assigned.
- R-8-Hydroxywarfarin Glucuronate [extracellular space] ⇌ R-8-Hydroxywarfarin Glucuronate [periplasm]. R-8-Hydroxywarfarin Glucuronate diffusion extracellular to periplasm, no gene assigned.
- R-8-Hydroxywarfarin Glucuronate [periplasm] + H+ [periplasm] → R-8-Hydroxywarfarin Glucuronate [cytosol] + H+ [cytosol]. Glucuronate transport in via proton symport R-8-Hydroxywarfarin Glucuronate, periplasmatic, no gene assigned.
- R-8-Hydroxywarfarin [cytosol] → R-8-Hydroxywarfarin [periplasm]. beta-glucuronidase reaction product export R-8-Hydroxywarfarin, periplasmatic, no gene assigned.
- R-8-Hydroxywarfarin [extracellular space] ⇌ R-8-Hydroxywarfarin [periplasm]. R-8-Hydroxywarfarin diffusion extracellular to periplasm, no gene assigned.
- Salicin [extracellular space] ⇌ Salicin [periplasm]. Salicin diffusion extracellular to periplasm, no gene assigned.
- Phosphoenolpyruvate [cytosol] + Salicin [periplasm] → Pyruvate [cytosol] + Salicin 6-phosphate [cytosol]. salicin transport via PEP:Pyr PTS, periplasmatic, no gene assigned.
- D-glucitol [extracellular space] ⇌ D-glucitol [periplasm]. D-glucitol diffusion extracellular to periplasm, no gene assigned.
- Phosphoenolpyruvate [cytosol] + D-glucitol [periplasm] → Pyruvate [cytosol] + D-Sorbitol 6-phosphate [cytosol]. D sorbitol transport via PEPPyr PTS, periplasmatic, no gene assigned.
- Sb-611855 (Intermediate Of M3) [cytosol] → Sb-611855 (Intermediate Of M3) [periplasm]. beta-glucuronidase reaction product export Sb-611855 (Intermediate Of M3), periplasmatic, no gene assigned.
- Sb-611855 (Intermediate Of M3) [extracellular space] ⇌ Sb-611855 (Intermediate Of M3) [periplasm]. Sb-611855 (Intermediate Of M3) diffusion extracellular to periplasm, no gene assigned.
- Sb_Y (Intermediate Of M4) [cytosol] → Sb_Y (Intermediate Of M4) [periplasm]. beta-glucuronidase reaction product export Sb_Y (Intermediate Of M4), periplasmatic, no gene assigned.
- Sb_Y (Intermediate Of M4) [extracellular space] ⇌ Sb_Y (Intermediate Of M4) [periplasm]. Sb_Y (Intermediate Of M4) diffusion extracellular to periplasm, no gene assigned.
- SCH 488128 [extracellular space] ⇌ SCH 488128 [periplasm]. SCH 488128 diffusion extracellular to periplasm, no gene assigned.
- H+ [periplasm] + SCH 488128 [periplasm] → H+ [cytosol] + SCH 488128 [cytosol]. Glucuronate transport in via proton symport SCH 488128, periplasmatic, no gene assigned.

Subsystem: Transport, periplasmatic